Edwardsiella_ictaluri_Metacyc (JunGeng/Microbiota-D3): pyridine nucleotide cycling (plants)
Organism: Edwardsiella ictaluri
4 reactions and 4 genes.

1. NMN 5'-nucleotidase;beta-nicotinamide D-ribonucleotide phosphohydrolase (RXN-5841), EC 3.1.3.5
   beta-nicotinamide D-ribonucleotide + H2O => 1-(beta-D ribofuranosyl)nicotinamide + phosphate  (system)
   Genes: DB741_RS17670 [WP_015872983.1]

2. nicotinamidase;nicotinamide amidase (NICOTINAMID-RXN), EC 3.5.1.19
   nicotinamide + H2O => ammonium + nicotinate  (system)
   Genes: pncA [WP_015870984.1]

3. nicotinate phosphoribosyltransferase;nicotinate phosphoribosyl transferase (NICOTINATEPRIBOSYLTRANS-RXN), EC 6.3.4.21
   ATP + nicotinate + 5-phospho-alpha-D-ribose 1-diphosphate + H2O => ADP + beta-nicotinate D-ribonucleotide + diphosphate + phosphate  (system)
   Genes: pncB [WP_015870716.1]

4. nicotinate mononucleotide adenylyltransferase;nicotinate-mononucleotide adenylyltransferase;nicotinamide mononucleotide adenylyltransferase;nicotinate nucleotide adenylyltransferase (NICONUCADENYLYLTRAN-RXN), EC 2.7.7.18
   ATP + beta-nicotinate D-ribonucleotide + H+ => nicotinate adenine dinucleotide + diphosphate  (system)
   Genes: nadD [WP_015872187.1]